Pyruvate metabolism in Streptococcus salivarius JIM8777
Subsystem of Streptococcus salivarius JIM8777 (Bhagyasri20/ScRNA_seq), a genome-scale metabolic model of Streptococcus salivarius JIM8777. It holds 10 reactions and 14 genes.
The model file names no subsystems; reactions are grouped by the subsystem or pathway that their identifiers have in BiGG, VMH, KEGG or MetaCyc, so a group may be only a fragment of its pathway.

1. Phosphoenolpyruvate carboxylase, reversible (PPCr)
   H+ + Oxaloacetate + phosphate <=> CO2 + H2O + Phosphoenolpyruvate  (cytosol)
   Genes: g.26457.CDS.395
   KEGG R00345; MetaNetX MNXR103096

2. Acetate kinase (ACKr), EC 2.7.2.1, 2.7.2.15
   Acetate + ATP-energy <=> Acetyl phosphate + ADP  (cytosol)
   Genes: g.26457.CDS.1832
   Rhea 11352, 11353; KEGG R00315; MetaNetX MNXR95269

3. Phosphotransacetylase (PTAr), EC 2.3.1.8
   Acetyl-CoA + phosphate <=> Acetyl phosphate + CoA  (cytosol)
   Genes: g.26457.CDS.1614
   Rhea 19521, 19522; KEGG R00230; MetaNetX MNXR188714

4. Alcohol dehydrogenase (ethanol) (ALCD2x), EC 1.1.1.1, 1.1.1.71
   Ethanol + NAD+ <=> Acetaldehyde + H+ + NADH  (cytosol)
   Genes: (g.26457.CDS.1535 or g.26457.CDS.1045 or g.26457.CDS.1347) or (g.26457.CDS.1045 or g.26457.CDS.1347 or g.26457.CDS.1535)
   Rhea 25290, 25291; KEGG R00754; MetaNetX MNXR95725

5. Acetaldehyde dehydrogenase (acetylating) (ACALD), EC 1.2.1.10
   Acetaldehyde + CoA + NAD+ <=> Acetyl-CoA + H+ + NADH  (cytosol)
   Genes: g.26457.CDS.1535
   Rhea 23288, 23289; KEGG R00228; MetaNetX MNXR190509

6. Acetyl-CoA carbon-dioxide ligase ADP-forming (ACCOACL)
   Acetyl-CoA + Carboxybiotin-carboxyl-carrier protein => Holocarboxylase (biotin covalent bound to Lys residue of apoC) + Malonyl-CoA  (cytosol)
   Genes: g.26457.CDS.902 and g.26457.CDS.859

7. Oxaloacetate Decarboxylase (OAADC), EC 1.1.1.38, 1.1.1.40, 4.1.1.3
   H+ + Oxaloacetate => CO2 + Pyruvate  (cytosol)
   Genes: g.26457.CDS.52
   Rhea 15641, 15642; KEGG R00217; MetaNetX MNXR102097

8. Pyruvate formate lyase (PFL), EC 2.3.1.54
   CoA + Pyruvate => Acetyl-CoA + Formate  (cytosol)
   Genes: g.26457.CDS.1550 or g.26457.CDS.1442
   Rhea 11844, 11845; KEGG R00212; MetaNetX MNXR188637

9. L-Lactate dehydrogenase, irreversible (L_LACD)
   2 Ferricytochrome c + L-lactate => 2 Ferrocytochrome C + 2 H+ + Pyruvate  (cytosol)
   Genes: g.26457.CDS.108 or g.26457.CDS.1563
   MetaNetX MNXR206039

10. S lactate acetaldehyde lyase formate forming (LACL)
   L-lactate => Acetaldehyde + Formate  (cytosol)
   Genes: g.26457.CDS.1160